One subsystem of Path2Models BMID000000140836, a genome-scale metabolic model of Kluyveromyces lactis (strain ATCC 8585 / CBS 2359 / DSM 70799 / NBRC 1267 / NRRL Y-1140 / WM37): 15 reactions and 21 genes.
The model assigns no subsystems; reactions are grouped by the KEGG pathway of their KEGG reaction, so a group may be only a fragment of its pathway. Arrows are two-way because the pipeline did not curate directions.

1. isocitrate hydro-lyase (cis-aconitate-forming), EC 4.2.1.3
   H2O + cis-aconitate(3-) <-> isocitrate(3-)  (intracellular)
   Genes: KLLA0C03432g or KLLA0C17314g
   KEGG R01900

2. isocitrate glyoxylate-lyase (succinate-forming), EC 4.1.3.1
   isocitrate(3-) <-> succinate(2-) + glyoxylate  (intracellular)
   Genes: KLLA0C08107g or KLLA0E13905g
   KEGG R00479

3. L-Serine:glyoxylate aminotransferase, EC 2.6.1.45
   L-serine + glyoxylate <-> glycine + 3-hydroxypyruvate  (intracellular)
   Genes: KLLA0F08954g or KLLA0F01210g or KLLA0F08921g
   KEGG R00588

4. 5,10-Methylenetetrahydrofolate:glycine hydroxymethyltransferase, EC 2.1.2.1
   (6R)-5,10-methylenetetrahydrofolate + H2O + glycine <-> L-serine + (6S)-5,6,7,8-tetrahydrofolate  (intracellular)
   Genes: KLLA0F01210g or KLLA0F08921g or KLLA0B06754g
   KEGG R00945

5. glycine synthase, EC 1.4.4.2, 1.8.1.4, 2.1.2.10
   glycine + (6S)-5,6,7,8-tetrahydrofolate + NAD(+) <-> NADH(2-) + CO(2) + NH4(+) + (6R)-5,10-methylenetetrahydrofolate  (intracellular)
   Genes: KLLA0B06754g
   KEGG R01221

6. (S)-malate:NAD+ oxidoreductase, EC 1.1.1.299, 1.1.1.37, 1.1.1.38
   H(+) + NADH(2-) + oxaloacetate <-> NAD(+) + (S)-malate  (intracellular)
   Genes: KLLA0E07525g or KLLA0F17050g or KLLA0F25960g
   KEGG R00342

7. acetyl-CoA:glyoxylate C-acetyltransferase (thioester-hydrolysing, carboxymethyl-forming), EC 2.3.3.9, 4.1.3.2
   H2O + acetyl-CoA(4-) + glyoxylate <-> H(+) + CoA + (S)-malate  (intracellular)
   Genes: KLLA0F23914g
   KEGG R00472

8. L-Glutamate:ammonia ligase (ADP-forming), EC 6.3.1.2
   H(+) + L-glutamine zwitterion + ADP + phosphate <-> NH4(+) + ATP + L-glutamate  (intracellular)
   Genes: KLLA0E06293g
   KEGG R00253

9. Glycine:2-oxoglutarate aminotransferase, EC 2.6.1.4, 2.6.1.44
   2-oxoglutarate + glycine <-> glyoxylate + L-glutamate  (intracellular)
   Genes: KLLA0F08954g or KLLA0A08492g
   KEGG R00372

10. citrate hydro-lyase (cis-aconitate-forming), EC 4.2.1.3, 4.2.1.4
   H2O + cis-aconitate(3-) <-> citrate  (intracellular)
   Genes: KLLA0C03432g or KLLA0C17314g
   KEGG R01325

11. acetyl-CoA:oxaloacetate C-acetyltransferase (thioester-hydrolysing), EC 2.3.3.1, 2.3.3.3, 4.1.3.7
   H2O + acetyl-CoA(4-) + oxaloacetate <-> H(+) + CoA + citrate  (intracellular)
   Genes: KLLA0E14235g or KLLA0F12760g
   KEGG R00351

12. Acetyl-CoA:acetyl-CoA C-acetyltransferase, EC 2.3.1.16, 2.3.1.9
   CoA + acetoacetyl-CoA(4-) <-> 2 acetyl-CoA(4-)  (intracellular)
   Genes: KLLA0D12056g
   KEGG R00238

13. ATP:(R)-glycerate 3-phosphotransferase, EC 2.7.1.31
   H(+) + 3-phospho-D-glycerate + ADP <-> D-glycerate + ATP  (intracellular)
   Genes: KLLA0E16501g
   KEGG R01514

14. D-Ribulose 1,5-bisphosphate oxygenase, EC 4.1.1.-, 4.1.1.39
   2 H(+) + 3-phospho-D-glycerate + 2-phosphonatoglycolate(3-) <-> D-ribulose 1,5-bisphosphate(4-) + dioxygen  (intracellular)
   Genes: KLLA0F07381g
   KEGG R03140

15. hydrogen-peroxide:hydrogen-peroxide oxidoreductase, EC 1.11.1.21, 1.11.1.6
   2 H2O + dioxygen <-> 2 hydrogen peroxide  (intracellular)
   Genes: KLLA0D11660g or KLLA0D14685g
   KEGG R00009

Genes: KLLA0C03432g, KLLA0C17314g, KLLA0E14235g, KLLA0F12760g, KLLA0E07525g, KLLA0F17050g, KLLA0F25960g, KLLA0D12056g, KLLA0E06293g, KLLA0E16501g, KLLA0F08954g, KLLA0F01210g, KLLA0F08921g, KLLA0B06754g, KLLA0A08492g, KLLA0F23914g, KLLA0C08107g, KLLA0E13905g, KLLA0D11660g, KLLA0D14685g, KLLA0F07381g

Subsystem: Glyoxylate and dicarboxylate metabolism